AGORA2 Lactobacillus iners LactinV 03V1 b: genome-scale metabolic model of Lactobacillus iners LactinV 03V1 b (version 2.01)
AGORA2 reconstructs the metabolism of human-associated microbes: drafts from KBase/ModelSEED refined with the DEMETER pipeline (Heinken et al. 2023, PMID 36658342).

The model has 896 reactions, 954 metabolites and 437 genes. Metabolites by compartment: cytoplasm 821, extracellular 133.
Reactions are grouped by the subsystem they have in other AGORA2 strains.

Subsystems (reactions, genes):
- Exchange/demand reaction: 143, 106
- Transport, extracellular: 112, 53
- Glycerophospholipid metabolism: 109, 28
- Cell wall biosynthesis: 58, 30
- Nucleotide interconversion: 49, 37
- Fatty acid synthesis: 48, 0
- Glycolysis/gluconeogenesis: 20, 28
- O-glycan degradation: 19, 1
- Peptide metabolism: 18, 1
- Xenobiotics metabolism: 17, 12
- Folate metabolism: 15, 12
- Pentose phosphate pathway: 15, 21
- Fructose and mannose metabolism: 13, 18
- Ubiquinone and other terpenoid-quinone biosynthesis: 12, 0
- Flavonoid, isoflavonoid, and polyphenol metabolism: 12, 10
- Pyrimidine synthesis: 12, 19
- Starch and sucrose metabolism: 12, 10
- Aminosugar metabolism: 11, 11
- NAD metabolism: 11, 12
- Miscellaneous: 10, 8
- Pyruvate metabolism: 9, 16
- Terpenoid backbone biosynthesis: 9, 0
- Vitamin B12 metabolism: 7, 1
- CoA synthesis: 7, 5
- Pentose and glucuronate interconversions: 7, 10
- Galactose metabolism: 7, 6
- Purine catabolism: 6, 9
- Pyrimidine catabolism: 6, 7
- Vitamin B2 metabolism: 6, 10
- Propanoate metabolism: 5, 12
- Alanine and aspartate metabolism: 5, 4
- Respiration: 5, 9
- Vitamin B6 metabolism: 5, 2
- Nucleotide salvage pathway: 4, 7
- Methionine and cysteine metabolism: 4, 9
- Squalene and cholesterol synthesis: 4, 7
- Glutamate metabolism: 4, 5
- Vitamin A metabolism: 4, 4
- Valine, leucine, and isoleucine metabolism: 4, 0
- Thiamine metabolism: 4, 6
- Tyrosine metabolism: 3, 4
- Arginine and proline metabolism: 3, 3
- Fatty acid oxidation: 3, 3
- Plant polysaccharide degradation: 3, 5
- Bile acid metabolism: 3, 2
- Phenylalanine metabolism: 3, 2
- Citric acid cycle: 3, 0
- Sulfur metabolism: 3, 5
- Lysine metabolism: 2, 1
- Purine synthesis: 2, 2
- Glutathione metabolism: 2, 2
- N-glycan degradation: 2, 1
- Atrazine degradation: 2, 2
- Beta-alanine metabolism: 2, 3
- Glycine, serine, alanine, and threonine metabolism: 2, 1
- Cholesterol metabolism: 2, 1
- Histone phosphorylation: 2, 6
- Unassigned: 2, 3
- Nucleotide sugar metabolism: 2, 4
- Others: 2, 4
- Drug metabolism: 1, 1
- Urea cycle: 1, 0
- tRNA Charging: 1, 1
- Glyoxylate and dicarboxylate metabolism: 1, 1
- Tetrahydrobiopterin metabolism: 1, 1
- Sphingolipid metabolism: 1, 1
- Inositol phosphate metabolism: 1, 1
- Biosynthesis of siderophore group nonribosomal peptides: 1, 1
- Lipopolysaccharide biosynthesis: 1, 2
- Ascorbate and aldarate metabolism: 1, 1
- C5-branched dibasic acid metabolism: 1, 2
- Primary amine metabolism: 1, 1
- Histidine metabolism: 1, 1
- Nitrogen metabolism: 1, 1
- Oxidative phosphorylation: 1, 2
- Selenoamino acid metabolism: 1, 1
- ROS detoxification: 1, 1
- CoA catabolism: 1, 1
- Bile acid synthesis: 1, 1
- Reactions with no subsystem: 1, 0